Pathway: Valine, leucine and isoleucine biosynthesis - Yersinia pseudotuberculosis EP2/+
KEGG pathway ypr00290
Organism: Yersinia pseudotuberculosis EP2/+ (Prokaryotes > Bacteria > Enterobacteria > Yersinia)
The steps and any description are KEGG's general ones. This genome's genes are matched to them by orthology.
Class: Metabolism > Amino acid metabolism

Valine/isoleucine biosynthesis, pyruvate => valine / 2-oxobutanoate => isoleucine (module M00019, complete in this genome):
1. Pyruvate => (S)-2-Acetolactate. (S)-2-Acetolactate + CO2 <=> 2 Pyruvate (R00226, EC 2.2.1.6). Catalysed by acetolactate synthase I/II/III large subunit: ilvB (BZ20_1421), ilvB (BZ20_1982), ilvB (BZ20_4034); acetolactate synthase I/III small subunit: ilvN (BZ20_1420), ilvN (BZ20_4033); acetolactate synthase II small subunit: ilvM (BZ20_1981).
2. (S)-2-Acetolactate <=> 3-Hydroxy-3-methyl-2-oxobutanoic acid (R05071, EC 1.1.1.86). Catalysed by ketol-acid reductoisomerase: ilvC (BZ20_1972).
3. 3-Hydroxy-3-methyl-2-oxobutanoic acid <=> (R)-2,3-Dihydroxy-3-methylbutanoate. (R)-2,3-Dihydroxy-3-methylbutanoate + NADP+ <=> 3-Hydroxy-3-methyl-2-oxobutanoic acid + NADPH + H+ (R04440, EC 1.1.1.86). Catalysed by ketol-acid reductoisomerase: ilvC.
* Alternative to steps 2-3: (S)-2-Acetolactate => (R)-2,3-Dihydroxy-3-methylbutanoate. (R)-2,3-Dihydroxy-3-methylbutanoate + NADP+ <=> (S)-2-Acetolactate + NADPH + H+ (R04439, EC 1.1.1.86). Catalysed by ketol-acid reductoisomerase: ilvC.
4. (R)-2,3-Dihydroxy-3-methylbutanoate => 3-Methyl-2-oxobutanoic acid. (R)-2,3-Dihydroxy-3-methylbutanoate <=> 3-Methyl-2-oxobutanoic acid + H2O (R04441, EC 4.2.1.9). Catalysed by dihydroxy-acid dehydratase: ilvD (BZ20_1979).
5. 3-Methyl-2-oxobutanoic acid => L-Valine. L-Valine + 2-Oxoglutarate <=> 3-Methyl-2-oxobutanoic acid + L-Glutamate (R01214, EC 2.6.1.42). Catalysed by branched-chain amino acid aminotransferase: ilvE (BZ20_1980).
6. New starting compound: 2-Oxobutanoate => (S)-2-Aceto-2-hydroxybutanoate. Pyruvate + 2-Oxobutanoate <=> (S)-2-Aceto-2-hydroxybutanoate + CO2 (R08648, EC 2.2.1.6). Catalysed by acetolactate synthase I/II/III large subunit: ilvB; acetolactate synthase I/III small subunit: ilvN; acetolactate synthase II small subunit: ilvM.
7. (S)-2-Aceto-2-hydroxybutanoate <=> (R)-3-Hydroxy-3-methyl-2-oxopentanoate (R05069, EC 1.1.1.86). Catalysed by ketol-acid reductoisomerase: ilvC.
8. (R)-3-Hydroxy-3-methyl-2-oxopentanoate <=> (R)-2,3-Dihydroxy-3-methylpentanoate. (R)-2,3-Dihydroxy-3-methylpentanoate + NADP+ <=> (R)-3-Hydroxy-3-methyl-2-oxopentanoate + NADPH + H+ (R05068, EC 1.1.1.86). Catalysed by ketol-acid reductoisomerase: ilvC.
9. (R)-2,3-Dihydroxy-3-methylpentanoate => (S)-3-Methyl-2-oxopentanoic acid. (R)-2,3-Dihydroxy-3-methylpentanoate <=> (S)-3-Methyl-2-oxopentanoic acid + H2O (R05070, EC 4.2.1.9). Catalysed by dihydroxy-acid dehydratase: ilvD.
10. (S)-3-Methyl-2-oxopentanoic acid => L-Isoleucine. L-Isoleucine + 2-Oxoglutarate <=> (S)-3-Methyl-2-oxopentanoic acid + L-Glutamate (R02199, EC 2.6.1.42). Catalysed by branched-chain amino acid aminotransferase: ilvE.

Leucine biosynthesis, 2-oxoisovalerate => 2-oxoisocaproate (module M00432, complete in this genome):
1. 3-Methyl-2-oxobutanoic acid + Acetyl-CoA => alpha-Isopropylmalate. alpha-Isopropylmalate + CoA <=> Acetyl-CoA + 3-Methyl-2-oxobutanoic acid + H2O (R01213, EC 2.3.3.13). Catalysed by 2-isopropylmalate synthase: leuA (BZ20_1425).
2. alpha-Isopropylmalate <=> (2R,3S)-3-Isopropylmalate. alpha-Isopropylmalate <=> 2-Isopropylmaleate + H2O (R03968, EC 4.2.1.33). Catalysed by 3-isopropylmalate/(R)-2-methylmalate dehydratase large subunit: leuC (BZ20_1427); 3-isopropylmalate/(R)-2-methylmalate dehydratase small subunit: leuD (BZ20_1428). Then: (2R,3S)-3-Isopropylmalate <=> 2-Isopropylmaleate + H2O (R04001, EC 4.2.1.33). Catalysed by 3-isopropylmalate/(R)-2-methylmalate dehydratase large subunit: leuC; 3-isopropylmalate/(R)-2-methylmalate dehydratase small subunit: leuD.
3. (2R,3S)-3-Isopropylmalate => 4-Methyl-2-oxopentanoate. (2R,3S)-3-Isopropylmalate + NAD+ <=> (2S)-2-Isopropyl-3-oxosuccinate + NADH + H+ (R04426, EC 1.1.1.85). Catalysed by 3-isopropylmalate dehydrogenase: leuB (BZ20_1426). Then: 4-Methyl-2-oxopentanoate + CO2 <=> (2S)-2-Isopropyl-3-oxosuccinate (R01652). Non-enzymatic.

Isoleucine biosynthesis, pyruvate => 2-oxobutanoate (module M00535, partly present):
1. Pyruvate => (R)-2-Methylmalate. Reaction R07399. No gene is listed for this step.
2. (R)-2-Methylmalate => 2-Methylmaleate. (R)-2-Methylmalate <=> 2-Methylmaleate + H2O (R03896, EC 4.2.1.35). Catalysed by 3-isopropylmalate/(R)-2-methylmalate dehydratase large subunit: leuC; 3-isopropylmalate/(R)-2-methylmalate dehydratase small subunit: leuD.
3. 2-Methylmaleate => D-erythro-3-Methylmalate. 2-Methylmaleate + H2O <=> D-erythro-3-Methylmalate (R03898, EC 4.2.1.35). Catalysed by 3-isopropylmalate/(R)-2-methylmalate dehydratase large subunit: leuC; 3-isopropylmalate/(R)-2-methylmalate dehydratase small subunit: leuD.
4. D-erythro-3-Methylmalate => 2-Oxobutanoate. 2-Oxobutanoate + CO2 + NADH + H+ <=> D-erythro-3-Methylmalate + NAD+ (R00994, EC 1.1.1.85). Catalysed by 3-isopropylmalate dehydrogenase: leuB.

Further reactions:
* L-Threonine => 2-Oxobutanoate. L-Threonine <=> 2-Oxobutanoate + Ammonia (R00996, EC 4.3.1.19). Catalysed by threonine dehydratase: ilvA (BZ20_1978), BZ20_2165.
* 3-Methyl-2-oxobutanoic acid <=> L-Valine. L-Valine + Pyruvate <=> 3-Methyl-2-oxobutanoic acid + L-Alanine (R01215, EC 2.6.1.66). Catalysed by valine--pyruvate aminotransferase: BZ20_2172; alanine-synthesizing transaminase: BZ20_3620.
* L-Leucine <=> 4-Methyl-2-oxopentanoate. L-Leucine + 2-Oxoglutarate <=> 4-Methyl-2-oxopentanoate + L-Glutamate (R01090, EC 2.6.1.42). Catalysed by branched-chain amino acid aminotransferase: ilvE.

Modules complete in this genome:
* Valine/isoleucine biosynthesis, pyruvate => valine / 2-oxobutanoate => isoleucine (M00019)
* Isoleucine biosynthesis, threonine => 2-oxobutanoate => isoleucine (M00570)
* Leucine biosynthesis, 2-oxoisovalerate => 2-oxoisocaproate (M00432)
